One subsystem of AGORA2 Streptococcus agalactiae CCUG 44050, a genome-scale metabolic model of Streptococcus agalactiae CCUG 44050, version 2.01: 3 reactions and 3 genes.

1. Glycolate dehydrogenase (NAD), EC 1.1.1.26
   glyoxylate + H+ + NADH → glycolate + NAD+  (cytosol)
   Genes: (SAG0068_RS117230 and SAG0068_RS117230) or SAG0068_RS117230

2. Glycolate Dehydrogenase (NADP), EC 1.1.1.79
   glyoxylate + H+ + NADPH → glycolate + NADP+  (cytosol)
   Genes: SAG0068_RS117230 and SAG0068_RS117230

3. hydroxypyruvate isomerase, EC 5.3.1.22
   3-hydroxypyruvate ⇌ 2-Hydroxy-3-oxopropanoate  (cytosol)
   Genes: WP_000686152.1 or lacA

Subsystem: Glyoxylate and dicarboxylate metabolism